# One carbon pool by folate - Zobellella sp. An-6
KEGG pathway zon00670
Organism: Zobellella sp. An-6 (Prokaryotes > Bacteria > other Gammaproteobacteria > Aeromonadales)
Genes are placed on KEGG's reference pathway by orthology. The organism may not use every step.
Only part of this genome's gene assignments is listed here.
Class: Metabolism > Metabolism of cofactors and vitamins

[Reactions]
* Choline => Betaine aldehyde. Choline + Acceptor <=> Betaine aldehyde + Reduced acceptor (R01025, EC 1.1.99.1). Catalysed by choline dehydrogenase: betA (ACT7DK_12630).
* L-Methionine => S-Adenosyl-L-methionine. Orthophosphate + Diphosphate + S-Adenosyl-L-methionine <=> ATP + L-Methionine + H2O (R00177, EC 2.5.1.6). Catalysed by S-adenosylmethionine synthetase: metK (ACT7DK_13640).
* Tetrahydrofolate <=> 5,10-Methylenetetrahydrofolate. [Protein]-S8-aminomethyldihydrolipoyllysine + Tetrahydrofolate <=> Dihydrolipoylprotein + 5,10-Methylenetetrahydrofolate + Ammonia (R04125, EC 2.1.2.10). Catalysed by glycine cleavage system T protein (aminomethyltransferase): gcvT (ACT7DK_07220).
* 5,10-Methenyltetrahydrofolate => Folinic acid. Folinic acid <=> 5,10-Methenyltetrahydrofolate + H2O (R02300, EC 2.1.2.10). Catalysed by glycine cleavage system T protein (aminomethyltransferase): gcvT.
* 10-Formyltetrahydrofolate => Tetrahydrofolate. 10-Formyltetrahydrofolate + H2O <=> Formate + Tetrahydrofolate (R00944, EC 3.5.1.10). Catalysed by formyltetrahydrofolate deformylase: purU (ACT7DK_12205), purU (ACT7DK_13015), purU (ACT7DK_13730).
* 10-Formyltetrahydrofolate <=> Tetrahydrofolate. 10-Formyltetrahydrofolate + 1-(5'-Phosphoribosyl)-5-amino-4-imidazolecarboxamide <=> Tetrahydrofolate + 1-(5'-Phosphoribosyl)-5-formamido-4-imidazolecarboxamide (R04560, EC 2.1.2.3). Catalysed by phosphoribosylaminoimidazolecarboxamide formyltransferase / IMP cyclohydrolase: purH (ACT7DK_14835).
* L-Homocysteine => L-Methionine. S-Methyl-L-methionine + L-Homocysteine <=> 2 L-Methionine (R11063, EC 2.1.1.10). Catalysed by homocysteine S-methyltransferase: mmuM (ACT7DK_14230).

[Other genes on the map]
* lpdA (ACT7DK_03055): dihydrolipoyl dehydrogenase [K00382; EC 1.8.1.4]
